Cardiolipin Biosynthesis CL(14:0/22:6(4Z,7Z,10Z,13Z,16Z,19Z)/22:6(4Z,7Z,10Z,13Z,16Z,19Z)/22:6(4Z,7Z,10Z,13Z,16Z,19Z)) (SMP0221529)

Organism: Homo sapiens
Category: Metabolic

Description
Cardiolipin (CL) is an important component of the inner mitochondrial membrane where it constitutes about 20% of the total lipid composition. It is essential for the optimal function of numerous enzymes that are involved in mitochondrial energy metabolism (Wikipedia). Cardiolipin biosynthesis occurs mainly in the mitochondria, but there also exists an alternative synthesis route for CDP-diacylglycerol that takes place in the endoplasmic reticulum. This second route may supplement this pathway. All membrane-localized enzymes are coloured dark green in the image. First, dihydroxyacetone phosphate (or glycerone phosphate) from glycolysis is used by the cytosolic enzyme glycerol-3-phosphate dehydrogenase [NAD(+)] to synthesize sn-glycerol 3-phosphate. Second, the mitochondrial outer membrane enzyme glycerol-3-phosphate acyltransferase esterifies an acyl-group to the sn-1 position of sn-glycerol 3-phosphate to form 1-acyl-sn-glycerol 3-phosphate (lysophosphatidic acid or LPA). Third, the enzyme 1-acyl-sn-glycerol-3-phosphate acyltransferase converts LPA into phosphatidic acid (PA or 1,2-diacyl-sn-glycerol 3-phosphate) by esterifying an acyl-group to the sn-2 position of the glycerol backbone. PA is then transferred to the inner mitochondrial membrane to continue cardiolipin synthesis. Fourth, magnesium-dependent phosphatidate cytidylyltransferase catalyzes the conversion of PA into CDP-diacylglycerol. Fifth, CDP-diacylglycerol--glycerol-3-phosphate 3-phosphatidyltransferase synthesizes phosphatidylglycerophosphate (PGP). Sixth, phosphatidylglycerophosphatase and protein-tyrosine phosphatase dephosphorylates PGP to form phosphatidylglycerol (PG). Last, cardiolipin synthase catalyzes the synthesis of cardiolipin by transferring a phosphatidyl group from a second CDP-diacylglycerol to PG. It requires a divalent metal cation cofactor.

Proteins
Glycerol-3-phosphate dehydrogenase [NAD(+)], cytoplasmic (GPD1, P21695); 1-Acyl-sn-glycerol-3-phosphate acyltransferase epsilon (AGPAT5, Q9NUQ2); Phosphatidate cytidylyltransferase 2 (CDS2, O95674); CDP-diacylglycerol--glycerol-3-phosphate 3-phosphatidyltransferase, mitochondrial (PGS1, Q32NB8); Phosphatidylglycerophosphatase and protein-tyrosine phosphatase 1 (PTPMT1, Q8WUK0); Cardiolipin synthase (CRLS1, Q9UJA2); Glycerol-3-phosphate acyltransferase

Genes in the diagram
GPAM

Metabolites
CDP-DG(14:0/18:1(9Z)); Coenzyme A; Cytidine monophosphate; Cytidine triphosphate; Dihydroxyacetone phosphate; Glycerol 3-phosphate; Hydrogen Ion; LysoPA(14:0/0:0); NAD; NADH; Oleoyl-CoA; PA(14:0/18:1(9Z)); PG(16:0/16:0); PGP(14:0/18:1(9Z)); Phosphate; Pyrophosphate; Tetradecanoyl-CoA ; Water

Reactions among these elements
1. Dihydroxyacetone phosphate + NADH => Glycerol 3-phosphate + NAD; enzyme: Glycerol-3-phosphate dehydrogenase [NAD(+)], cytoplasmic (GPD1)
2. CDP-DG(14:0/18:1(9Z)) + Glycerol 3-phosphate => PGP(14:0/18:1(9Z)) + Cytidine monophosphate; enzyme: CDP-diacylglycerol--glycerol-3-phosphate 3-phosphatidyltransferase, mitochondrial
3. Tetradecanoyl-CoA  + Glycerol 3-phosphate => Coenzyme A + LysoPA(14:0/0:0); enzyme: Glycerol-3-phosphate acyltransferase (GPAM), glycerol-3-phosphate acyltransferase
4. LysoPA(14:0/0:0) + Oleoyl-CoA => Coenzyme A + PA(14:0/18:1(9Z)); enzyme: 1-Acyl-sn-glycerol-3-phosphate acyltransferase epsilon

References
PMID 16678169, PMID 21173190, PMID 22409430, PMID 18238778, PMID 24549054, PMID 7772607, PMID 14702039, PMID 17974005